Pentose and glucuronate interconversions in Campylobacter curvus 525 92
Subsystem of AGORA2 Campylobacter curvus 525 92, a genome-scale metabolic model of Campylobacter curvus 525 92, version 2.01. It holds 4 reactions and 4 genes.

- D-ribulose 5-phosphate(2-) <-> D-Arabinose 5-phosphate in the cytosol. arabinose-5-phosphate isomerase (EC 5.3.1.13), encoded by 360105.10.peg.59.
- L-arabinitol + NADP+ <-> L-arabinose + H+ + NADPH in the cytosol. L-arabinitol:NADP oxidoreductase (EC 1.1.1.21), encoded by 360105.10.peg.46.
- L-Ribulose 5-phosphate <-> L-Xylulose 5-phosphate in the cytosol. L-ribulose-5-phosphate 3-epimerase (EC 5.1.3.22, 5.-.-.-), encoded by 360105.8.1269_38.peg.
- H2O + 2 NAD+ + UDPglucose <-> 3 H+ + 2 NADH + UDP-D-glucuronate in the cytosol. UDPglucoseNAD+ oxidoreductase (EC 1.1.1.22), encoded by 360105.10.peg.424.